# Fatty acid metabolism - Rhodothermus marinus DSM 4252
KEGG pathway rmr01212
Organism: Rhodothermus marinus DSM 4252 (Prokaryotes > Bacteria > Rhodothermota > Rhodothermus)
Derived from the reference map by orthology, which does not show that the pathway is active here.
Class: Pathway map

beta-Oxidation (module M00087, complete in this genome):
(1) Palmitoyl-CoA => trans-Hexadec-2-enoyl-CoA. Palmitoyl-CoA + FAD <=> trans-Hexadec-2-enoyl-CoA + FADH2 (R01279, EC 1.3.8.7, 1.3.99.-). Catalysed by acyl-CoA dehydrogenase: Rmar_2207; acyl-CoA dehydrogenase: Rmar_1705.
(2) trans-Hexadec-2-enoyl-CoA <=> (S)-3-Hydroxyhexadecanoyl-CoA. (S)-3-Hydroxyhexadecanoyl-CoA <=> trans-Hexadec-2-enoyl-CoA + H2O (R04738, EC 4.2.1.17). Catalysed by 3-hydroxyacyl-CoA dehydrogenase / enoyl-CoA hydratase / 3-hydroxybutyryl-CoA epimerase: Rmar_1469.
(3) (S)-3-Hydroxyhexadecanoyl-CoA <=> 3-Oxopalmitoyl-CoA. (S)-3-Hydroxyhexadecanoyl-CoA + NAD+ <=> 3-Oxopalmitoyl-CoA + NADH + H+ (R04737, EC 1.1.1.35). Catalysed by 3-hydroxyacyl-CoA dehydrogenase / enoyl-CoA hydratase / 3-hydroxybutyryl-CoA epimerase: Rmar_1469; 3-hydroxyacyl-CoA dehydrogenase: Rmar_1707.
(4) 3-Oxopalmitoyl-CoA <=> Tetradecanoyl-CoA + Acetyl-CoA. Tetradecanoyl-CoA + Acetyl-CoA <=> CoA + 3-Oxopalmitoyl-CoA (R03991, EC 2.3.1.16). Catalysed by acetyl-CoA acyltransferase: Rmar_1706.
(5) Tetradecanoyl-CoA => trans-Tetradec-2-enoyl-CoA. Tetradecanoyl-CoA + FAD <=> trans-Tetradec-2-enoyl-CoA + FADH2 (R03990, EC 1.3.8.7, 1.3.99.-). Catalysed by acyl-CoA dehydrogenase: Rmar_2207; acyl-CoA dehydrogenase: Rmar_1705.
(6) trans-Tetradec-2-enoyl-CoA <=> (S)-3-Hydroxytetradecanoyl-CoA. (S)-3-Hydroxytetradecanoyl-CoA <=> trans-Tetradec-2-enoyl-CoA + H2O (R04740, EC 4.2.1.17). Catalysed by 3-hydroxyacyl-CoA dehydrogenase / enoyl-CoA hydratase / 3-hydroxybutyryl-CoA epimerase: Rmar_1469.
(7) (S)-3-Hydroxytetradecanoyl-CoA <=> 3-Oxotetradecanoyl-CoA. (S)-3-Hydroxytetradecanoyl-CoA + NAD+ <=> 3-Oxotetradecanoyl-CoA + NADH (R04739, EC 1.1.1.35). Catalysed by 3-hydroxyacyl-CoA dehydrogenase / enoyl-CoA hydratase / 3-hydroxybutyryl-CoA epimerase: Rmar_1469; 3-hydroxyacyl-CoA dehydrogenase: Rmar_1707.
(8) 3-Oxotetradecanoyl-CoA <=> Lauroyl-CoA + Acetyl-CoA. Lauroyl-CoA + Acetyl-CoA <=> CoA + 3-Oxotetradecanoyl-CoA (R03858, EC 2.3.1.16). Catalysed by acetyl-CoA acyltransferase: Rmar_1706.
(9) Lauroyl-CoA => 2-trans-Dodecenoyl-CoA. Lauroyl-CoA + FAD <=> 2-trans-Dodecenoyl-CoA + FADH2 (R03857, EC 1.3.8.7, 1.3.99.-). Catalysed by acyl-CoA dehydrogenase: Rmar_2207; acyl-CoA dehydrogenase: Rmar_1705.
(10) 2-trans-Dodecenoyl-CoA <=> (S)-3-Hydroxydodecanoyl-CoA. (S)-3-Hydroxydodecanoyl-CoA <=> 2-trans-Dodecenoyl-CoA + H2O (R04170, EC 4.2.1.17). Catalysed by 3-hydroxyacyl-CoA dehydrogenase / enoyl-CoA hydratase / 3-hydroxybutyryl-CoA epimerase: Rmar_1469.
(11) (S)-3-Hydroxydodecanoyl-CoA <=> 3-Oxododecanoyl-CoA. (S)-3-Hydroxydodecanoyl-CoA + NAD+ <=> 3-Oxododecanoyl-CoA + NADH + H+ (R04741, EC 1.1.1.35). Catalysed by 3-hydroxyacyl-CoA dehydrogenase / enoyl-CoA hydratase / 3-hydroxybutyryl-CoA epimerase: Rmar_1469; 3-hydroxyacyl-CoA dehydrogenase: Rmar_1707.
(12) 3-Oxododecanoyl-CoA <=> Decanoyl-CoA + Acetyl-CoA. Decanoyl-CoA + Acetyl-CoA <=> CoA + 3-Oxododecanoyl-CoA (R04742, EC 2.3.1.16). Catalysed by acetyl-CoA acyltransferase: Rmar_1706.
(13) Decanoyl-CoA => trans-Dec-2-enoyl-CoA. Decanoyl-CoA + FAD <=> trans-Dec-2-enoyl-CoA + FADH2 (R04754, EC 1.3.8.7, 1.3.99.-). Catalysed by acyl-CoA dehydrogenase: Rmar_2207; acyl-CoA dehydrogenase: Rmar_1705.
(14) trans-Dec-2-enoyl-CoA <=> (S)-Hydroxydecanoyl-CoA. (S)-Hydroxydecanoyl-CoA <=> trans-Dec-2-enoyl-CoA + H2O (R04744, EC 4.2.1.17). Catalysed by 3-hydroxyacyl-CoA dehydrogenase / enoyl-CoA hydratase / 3-hydroxybutyryl-CoA epimerase: Rmar_1469.
(15) (S)-Hydroxydecanoyl-CoA <=> 3-Oxodecanoyl-CoA. (S)-Hydroxydecanoyl-CoA + NAD+ <=> 3-Oxodecanoyl-CoA + NADH + H+ (R04743, EC 1.1.1.35). Catalysed by 3-hydroxyacyl-CoA dehydrogenase: Rmar_1707.
(16) 3-Oxodecanoyl-CoA <=> Octanoyl-CoA + Acetyl-CoA. Octanoyl-CoA + Acetyl-CoA <=> CoA + 3-Oxodecanoyl-CoA (R03778, EC 2.3.1.16). Catalysed by acetyl-CoA acyltransferase: Rmar_1706.
(17) Octanoyl-CoA => trans-Oct-2-enoyl-CoA. Octanoyl-CoA + FAD <=> trans-Oct-2-enoyl-CoA + FADH2 (R03777, EC 1.3.8.7, 1.3.99.-). Catalysed by acyl-CoA dehydrogenase: Rmar_2207; acyl-CoA dehydrogenase: Rmar_1705.
(18) trans-Oct-2-enoyl-CoA <=> (S)-3-Hydroxyoctanoyl-CoA. (S)-3-Hydroxyoctanoyl-CoA <=> trans-Oct-2-enoyl-CoA + H2O (R04746, EC 4.2.1.17). Catalysed by 3-hydroxyacyl-CoA dehydrogenase / enoyl-CoA hydratase / 3-hydroxybutyryl-CoA epimerase: Rmar_1469.
(19) (S)-3-Hydroxyoctanoyl-CoA <=> 3-Oxooctanoyl-CoA. (S)-3-Hydroxyoctanoyl-CoA + NAD+ <=> 3-Oxooctanoyl-CoA + NADH + H+ (R04745, EC 1.1.1.35). Catalysed by 3-hydroxyacyl-CoA dehydrogenase / enoyl-CoA hydratase / 3-hydroxybutyryl-CoA epimerase: Rmar_1469; 3-hydroxyacyl-CoA dehydrogenase: Rmar_1707.
(20) 3-Oxooctanoyl-CoA <=> Hexanoyl-CoA + Acetyl-CoA. Hexanoyl-CoA + Acetyl-CoA <=> CoA + 3-Oxooctanoyl-CoA (R04747, EC 2.3.1.16). Catalysed by acetyl-CoA acyltransferase: Rmar_1706.
(21) Hexanoyl-CoA => trans-Hex-2-enoyl-CoA. Hexanoyl-CoA + FAD <=> trans-Hex-2-enoyl-CoA + FADH2 (R04751, EC 1.3.8.7, 1.3.99.-). Catalysed by acyl-CoA dehydrogenase: Rmar_2207; acyl-CoA dehydrogenase: Rmar_1705.
(22) trans-Hex-2-enoyl-CoA <=> (S)-Hydroxyhexanoyl-CoA. (S)-Hydroxyhexanoyl-CoA <=> trans-Hex-2-enoyl-CoA + H2O (R04749, EC 4.2.1.17). Catalysed by 3-hydroxyacyl-CoA dehydrogenase / enoyl-CoA hydratase / 3-hydroxybutyryl-CoA epimerase: Rmar_1469.
(23) (S)-Hydroxyhexanoyl-CoA <=> 3-Oxohexanoyl-CoA. (S)-Hydroxyhexanoyl-CoA + NAD+ <=> 3-Oxohexanoyl-CoA + NADH + H+ (R04748, EC 1.1.1.35). Catalysed by 3-hydroxyacyl-CoA dehydrogenase / enoyl-CoA hydratase / 3-hydroxybutyryl-CoA epimerase: Rmar_1469; 3-hydroxyacyl-CoA dehydrogenase: Rmar_1707.
(24) 3-Oxohexanoyl-CoA <=> Butanoyl-CoA + Acetyl-CoA. Acetyl-CoA + Butanoyl-CoA <=> CoA + 3-Oxohexanoyl-CoA (R01177, EC 2.3.1.16, 2.3.1.9). Catalysed by acetyl-CoA C-acetyltransferase: Rmar_1470, Rmar_1531; acetyl-CoA acyltransferase: Rmar_1706.
(25) Butanoyl-CoA <=> Crotonoyl-CoA. Butanoyl-CoA + FAD <=> FADH2 + Crotonoyl-CoA (R01175, EC 1.3.8.7, 1.3.99.-). Catalysed by acyl-CoA dehydrogenase: Rmar_2207; acyl-CoA dehydrogenase: Rmar_1705.
(26) Crotonoyl-CoA <=> (S)-3-Hydroxybutanoyl-CoA. (S)-3-Hydroxybutanoyl-CoA <=> Crotonoyl-CoA + H2O (R03026, EC 4.2.1.17). Catalysed by 3-hydroxyacyl-CoA dehydrogenase / enoyl-CoA hydratase / 3-hydroxybutyryl-CoA epimerase: Rmar_1469.
(27) (S)-3-Hydroxybutanoyl-CoA <=> Acetoacetyl-CoA. (S)-3-Hydroxybutanoyl-CoA + NAD+ <=> Acetoacetyl-CoA + NADH + H+ (R01975, EC 1.1.1.35). Catalysed by 3-hydroxyacyl-CoA dehydrogenase / enoyl-CoA hydratase / 3-hydroxybutyryl-CoA epimerase: Rmar_1469; 3-hydroxyacyl-CoA dehydrogenase: Rmar_1707.
(28) Acetoacetyl-CoA <=> Acetyl-CoA. 2 Acetyl-CoA <=> CoA + Acetoacetyl-CoA (R00238, EC 2.3.1.16, 2.3.1.9). Catalysed by acetyl-CoA C-acetyltransferase: Rmar_1470, Rmar_1531; acetyl-CoA acyltransferase: Rmar_1706.

Fatty acid biosynthesis, initiation (module M00082, complete in this genome):
(1) Acetyl-CoA => Malonyl-CoA. ATP + Acetyl-CoA + HCO3- <=> ADP + Orthophosphate + Malonyl-CoA (R00742, EC 6.4.1.2). Catalysed by acetyl-CoA carboxylase, biotin carboxylase subunit: Rmar_0675; acetyl-CoA carboxylase carboxyl transferase subunit alpha: Rmar_0219; acetyl-CoA carboxylase carboxyl transferase subunit beta: Rmar_2257; acetyl-CoA carboxylase biotin carboxyl carrier protein: Rmar_0674.
(2) Malonyl-CoA => Malonyl-[acyl-carrier protein]. Malonyl-CoA + Acyl-carrier protein <=> CoA + Malonyl-[acyl-carrier protein] (R01626, EC 2.3.1.39). Catalysed by [acyl-carrier-protein] S-malonyltransferase: Rmar_2802.
(3) From the substrate of step 1: Acetyl-CoA => Acetyl-[acyl-carrier protein]. Reaction R01624. No gene is listed for this step.
(4) Acetyl-[acyl-carrier protein] + Malonyl-[acyl-carrier protein] => Acetoacetyl-[acp]. Acetyl-[acyl-carrier protein] + Malonyl-[acyl-carrier protein] <=> Acetoacetyl-[acp] + CO2 + Acyl-carrier protein (R04355, EC 2.3.1.179). Catalysed by 3-oxoacyl-[acyl-carrier-protein] synthase II: Rmar_2548, Rmar_2690.
Alternative to steps 3-4: Acetyl-CoA + Malonyl-[acyl-carrier protein] => Acetoacetyl-[acp]. Acetyl-CoA + Malonyl-[acyl-carrier protein] <=> Acetoacetyl-[acp] + CoA + CO2 (R10707, EC 2.3.1.180). Catalysed by 3-oxoacyl-[acyl-carrier-protein] synthase III: Rmar_0105, Rmar_2449, Rmar_2803.

Further reactions:
Acetoacetyl-[acp] => (3R)-3-Hydroxybutanoyl-[acyl-carrier protein]. (3R)-3-Hydroxybutanoyl-[acyl-carrier protein] + NADP+ <=> Acetoacetyl-[acp] + NADPH + H+ (R04533, EC 1.1.1.100). Catalysed by 3-oxoacyl-[acyl-carrier protein] reductase: Rmar_0816, Rmar_1167, Rmar_1603, Rmar_2136, Rmar_2450, Rmar_2612, Rmar_2801.
But-2-enoyl-[acyl-carrier protein] => Butyryl-[acp]. Butyryl-[acp] + NAD+ <=> But-2-enoyl-[acyl-carrier protein] + NADH + H+ (R04429, EC 1.3.1.9). Catalysed by enoyl-[acyl-carrier protein] reductase I: Rmar_0386.
But-2-enoyl-[acyl-carrier protein] => Butyryl-[acp]. Butyryl-[acp] + NADP+ <=> But-2-enoyl-[acyl-carrier protein] + NADPH + H+ (R04430, EC 1.3.1.10). Catalysed by enoyl-[acyl-carrier protein] reductase I: Rmar_0386.
Butyryl-[acp] + Malonyl-[acyl-carrier protein] => 3-Oxohexanoyl-[acp]. Butyryl-[acp] + Malonyl-[acyl-carrier protein] <=> 3-Oxohexanoyl-[acp] + CO2 + Acyl-carrier protein (R04952, EC 2.3.1.179). Catalysed by 3-oxoacyl-[acyl-carrier-protein] synthase II: Rmar_2548, Rmar_2690.
3-Oxohexanoyl-[acp] => (3R)-3-Hydroxyhexanoyl-[acyl-carrier protein]. (3R)-3-Hydroxyhexanoyl-[acyl-carrier protein] + NADP+ <=> 3-Oxohexanoyl-[acp] + NADPH + H+ (R04953, EC 1.1.1.100). Catalysed by 3-oxoacyl-[acyl-carrier protein] reductase: Rmar_0816, Rmar_1167, Rmar_1603, Rmar_2136, Rmar_2450, Rmar_2612, Rmar_2801.
trans-Hex-2-enoyl-[acp] => Hexanoyl-[acp]. Hexanoyl-[acp] + NAD+ <=> trans-Hex-2-enoyl-[acp] + NADH + H+ (R04955, EC 1.3.1.9). Catalysed by enoyl-[acyl-carrier protein] reductase I: Rmar_0386.
trans-Hex-2-enoyl-[acp] => Hexanoyl-[acp]. Hexanoyl-[acp] + NADP+ <=> trans-Hex-2-enoyl-[acp] + NADPH + H+ (R04956, EC 1.3.1.10). Catalysed by enoyl-[acyl-carrier protein] reductase I: Rmar_0386.
Hexanoyl-[acp] + Malonyl-[acyl-carrier protein] => 3-Oxooctanoyl-[acp]. Hexanoyl-[acp] + Malonyl-[acyl-carrier protein] <=> 3-Oxooctanoyl-[acp] + CO2 + Acyl-carrier protein (R04957, EC 2.3.1.179). Catalysed by 3-oxoacyl-[acyl-carrier-protein] synthase II: Rmar_2548, Rmar_2690.
3-Oxooctanoyl-[acp] => (3R)-3-Hydroxyoctanoyl-[acyl-carrier protein]. (3R)-3-Hydroxyoctanoyl-[acyl-carrier protein] + NADP+ <=> 3-Oxooctanoyl-[acp] + NADPH + H+ (R04536, EC 1.1.1.100). Catalysed by 3-oxoacyl-[acyl-carrier protein] reductase: Rmar_0816, Rmar_1167, Rmar_1603, Rmar_2136, Rmar_2450, Rmar_2612, Rmar_2801.
trans-Oct-2-enoyl-[acp] => Octanoyl-[acp]. Octanoyl-[acp] + NAD+ <=> trans-Oct-2-enoyl-[acp] + NADH + H+ (R04958, EC 1.3.1.9). Catalysed by enoyl-[acyl-carrier protein] reductase I: Rmar_0386.
trans-Oct-2-enoyl-[acp] => Octanoyl-[acp]. Octanoyl-[acp] + NADP+ <=> trans-Oct-2-enoyl-[acp] + NADPH + H+ (R04959, EC 1.3.1.10). Catalysed by enoyl-[acyl-carrier protein] reductase I: Rmar_0386.
Octanoyl-[acp] + Malonyl-[acyl-carrier protein] => 3-Oxodecanoyl-[acp]. Octanoyl-[acp] + Malonyl-[acyl-carrier protein] <=> 3-Oxodecanoyl-[acp] + CO2 + Acyl-carrier protein (R04960, EC 2.3.1.179). Catalysed by 3-oxoacyl-[acyl-carrier-protein] synthase II: Rmar_2548, Rmar_2690.
3-Oxodecanoyl-[acp] => (3R)-3-Hydroxydecanoyl-[acyl-carrier protein]. (3R)-3-Hydroxydecanoyl-[acyl-carrier protein] + NADP+ <=> 3-Oxodecanoyl-[acp] + NADPH (R04534, EC 1.1.1.100). Catalysed by 3-oxoacyl-[acyl-carrier protein] reductase: Rmar_0816, Rmar_1167, Rmar_1603, Rmar_2136, Rmar_2450, Rmar_2612, Rmar_2801.
trans-Dec-2-enoyl-[acp] => Decanoyl-[acp]. Decanoyl-[acp] + NAD+ <=> trans-Dec-2-enoyl-[acp] + NADH + H+ (R04961, EC 1.3.1.9). Catalysed by enoyl-[acyl-carrier protein] reductase I: Rmar_0386.
trans-Dec-2-enoyl-[acp] => Decanoyl-[acp]. Decanoyl-[acp] + NADP+ <=> trans-Dec-2-enoyl-[acp] + NADPH + H+ (R04962, EC 1.3.1.10). Catalysed by enoyl-[acyl-carrier protein] reductase I: Rmar_0386.
Decanoyl-[acp] + Malonyl-[acyl-carrier protein] => 3-Oxododecanoyl-[acp]. Decanoyl-[acp] + Malonyl-[acyl-carrier protein] <=> 3-Oxododecanoyl-[acp] + CO2 + Acyl-carrier protein (R04963, EC 2.3.1.179). Catalysed by 3-oxoacyl-[acyl-carrier-protein] synthase II: Rmar_2548, Rmar_2690.
3-Oxododecanoyl-[acp] => (3R)-3-Hydroxydodecanoyl-[acyl-carrier protein]. (3R)-3-Hydroxydodecanoyl-[acyl-carrier protein] + NADP+ <=> 3-Oxododecanoyl-[acp] + NADPH + H+ (R04964, EC 1.1.1.100). Catalysed by 3-oxoacyl-[acyl-carrier protein] reductase: Rmar_0816, Rmar_1167, Rmar_1603, Rmar_2136, Rmar_2450, Rmar_2612, Rmar_2801.
trans-Dodec-2-enoyl-[acp] => Dodecanoyl-[acyl-carrier protein]. Dodecanoyl-[acyl-carrier protein] + NAD+ <=> trans-Dodec-2-enoyl-[acp] + NADH + H+ (R04724, EC 1.3.1.9). Catalysed by enoyl-[acyl-carrier protein] reductase I: Rmar_0386.
trans-Dodec-2-enoyl-[acp] => Dodecanoyl-[acyl-carrier protein]. Dodecanoyl-[acyl-carrier protein] + NADP+ <=> trans-Dodec-2-enoyl-[acp] + NADPH + H+ (R04725, EC 1.3.1.10). Catalysed by enoyl-[acyl-carrier protein] reductase I: Rmar_0386.
Dodecanoyl-[acyl-carrier protein] + Malonyl-[acyl-carrier protein] => 3-Oxotetradecanoyl-[acp]. Dodecanoyl-[acyl-carrier protein] + Malonyl-[acyl-carrier protein] <=> 3-Oxotetradecanoyl-[acp] + CO2 + Acyl-carrier protein (R04726, EC 2.3.1.179). Catalysed by 3-oxoacyl-[acyl-carrier-protein] synthase II: Rmar_2548, Rmar_2690.
3-Oxotetradecanoyl-[acp] => (3R)-3-Hydroxytetradecanoyl-[acyl-carrier protein]. (3R)-3-Hydroxytetradecanoyl-[acyl-carrier protein] + NADP+ <=> 3-Oxotetradecanoyl-[acp] + NADPH + H+ (R04566, EC 1.1.1.100). Catalysed by 3-oxoacyl-[acyl-carrier protein] reductase: Rmar_0816, Rmar_1167, Rmar_1603, Rmar_2136, Rmar_2450, Rmar_2612, Rmar_2801.
trans-Tetradec-2-enoyl-[acp] => Tetradecanoyl-[acp]. Tetradecanoyl-[acp] + NAD+ <=> trans-Tetradec-2-enoyl-[acp] + NADH + H+ (R04966, EC 1.3.1.9). Catalysed by enoyl-[acyl-carrier protein] reductase I: Rmar_0386.
trans-Tetradec-2-enoyl-[acp] => Tetradecanoyl-[acp]. Tetradecanoyl-[acp] + NADP+ <=> trans-Tetradec-2-enoyl-[acp] + NADPH + H+ (R04967, EC 1.3.1.10). Catalysed by enoyl-[acyl-carrier protein] reductase I: Rmar_0386.
Tetradecanoyl-[acp] + Malonyl-[acyl-carrier protein] => 3-Oxohexadecanoyl-[acp]. Tetradecanoyl-[acp] + Malonyl-[acyl-carrier protein] <=> 3-Oxohexadecanoyl-[acp] + CO2 + Acyl-carrier protein (R04968, EC 2.3.1.179). Catalysed by 3-oxoacyl-[acyl-carrier-protein] synthase II: Rmar_2548, Rmar_2690.
3-Oxohexadecanoyl-[acp] => (3R)-3-Hydroxypalmitoyl-[acyl-carrier protein]. (3R)-3-Hydroxypalmitoyl-[acyl-carrier protein] + NADP+ <=> 3-Oxohexadecanoyl-[acp] + NADPH + H+ (R04543, EC 1.1.1.100). Catalysed by 3-oxoacyl-[acyl-carrier protein] reductase: Rmar_0816, Rmar_1167, Rmar_1603, Rmar_2136, Rmar_2450, Rmar_2612, Rmar_2801.
trans-Hexadec-2-enoyl-[acp] => Hexadecanoyl-[acp]. Hexadecanoyl-[acp] + NAD+ <=> trans-Hexadec-2-enoyl-[acp] + NADH + H+ (R04969, EC 1.3.1.9). Catalysed by enoyl-[acyl-carrier protein] reductase I: Rmar_0386.
trans-Hexadec-2-enoyl-[acp] => Hexadecanoyl-[acp]. Hexadecanoyl-[acp] + NADP+ <=> trans-Hexadec-2-enoyl-[acp] + NADPH + H+ (R04970, EC 1.3.1.10). Catalysed by enoyl-[acyl-carrier protein] reductase I: Rmar_0386.
Hexadecanoic acid => Palmitoyl-CoA. ATP + Hexadecanoic acid + CoA <=> AMP + Palmitoyl-CoA + Diphosphate (R01280, EC 6.2.1.3). Catalysed by long-chain-fatty-acid---CoA ligase: Rmar_0626, Rmar_1708.
Hexadecanoyl-[acp] => 3-Oxostearoyl-[acp]. Hexadecanoyl-[acp] + Malonyl-[acyl-carrier protein] <=> 3-Oxostearoyl-[acp] + Acyl-carrier protein + CO2 (R07762, EC 2.3.1.179). Catalysed by 3-oxoacyl-[acyl-carrier-protein] synthase II: Rmar_2548, Rmar_2690.
3-Oxostearoyl-[acp] => (3R)-3-Hydroxyoctadecanoyl-[acyl-carrier protein]. 3-Oxostearoyl-[acp] + NADPH + H+ <=> (3R)-3-Hydroxyoctadecanoyl-[acyl-carrier protein] + NADP+ (R07763, EC 1.1.1.100). Catalysed by 3-oxoacyl-[acyl-carrier protein] reductase: Rmar_0816, Rmar_1167, Rmar_1603, Rmar_2136, Rmar_2450, Rmar_2612, Rmar_2801.
(2E)-Octadecenoyl-[acp] => Octadecanoyl-[acyl-carrier protein]. (2E)-Octadecenoyl-[acp] + NADH + H+ <=> Octadecanoyl-[acyl-carrier protein] + NAD+ (R07765, EC 1.3.1.9). Catalysed by enoyl-[acyl-carrier protein] reductase I: Rmar_0386.

Modules complete in this genome:
beta-Oxidation, acyl-CoA synthesis (M00086)
Fatty acid biosynthesis, initiation (M00082)
beta-Oxidation (M00087)
